Glycerol and Glycerol-3-phosphate Uptake and Utilization in Clostridium acetobutylicum ATCC 824
Subsystem of Clostridium acetobutylicum ATCC 824 SEED model (ModelSEED/ProjectNotebooks), a genome-scale metabolic model of Clostridium acetobutylicum ATCC 824. It holds 6 reactions and 6 genes.

- ATP + Glycerol <=> ADP + Glycerol-3-phosphate in the cytosol. ATP:glycerol 3-phosphotransferase (EC 2.7.1.30), encoded by peg.1479.
- FAD + Glycerol-3-phosphate <=> Glycerone-phosphate + FADH2 in the cytosol. sn-Glycerol-3-phosphate:(acceptor) 2-oxidoreductase (EC 1.1.99.5), encoded by peg.1480 or peg.188.
- NADP + Glycerol-3-phosphate <=> NADPH + H+ + Glycerone-phosphate in the cytosol. sn-Glycerol-3-phosphate:NADP+ 2-oxidoreductase (EC 1.1.1.94), encoded by peg.1867.
- NAD + Glycerol-3-phosphate <=> NADH + H+ + Glycerone-phosphate in the cytosol. sn-Glycerol-3-phosphate:NAD+ 2-oxidoreductase (EC 1.1.1.8), encoded by peg.1867.
- H2O + Glycerophosphoethanolamine <=> Glycerol-3-phosphate + Aminoethanol in the cytosol. sn-Glycero-3-phosphoethanolamine glycerophosphohydrolase (EC 3.1.4.2), encoded by peg.14 or peg.599.
- H2O + Glycerophosphocholine <=> Glycerol-3-phosphate + Choline in the cytosol. sn-Glycero-3-phosphocholine glycerophosphohydrolase (EC 3.1.4.2), encoded by peg.14 or peg.599.

Genes: peg.1480, peg.188, peg.1479, peg.14, peg.599, peg.1867